Generic genome-scale metabolic model of Homo sapiens (QuantitativeBiology/ai-hackathon-humangem): Fatty acid oxidation (part 2 of 3)
Organism: Homo sapiens
437 reactions and 70 genes.

156. Beta Oxidation of Long Chain Fatty Acid (MAR00916), EC 1.3.8.7
   arachidonoyl-CoA + 9 CoA + 5 FAD + 9 H2O + 9 NAD+ => 10 acetyl-CoA + 5 FADH2 + 9 H+ + 9 NADH  (mitochondria)
   Genes: ACADM or ACADS
   Evidence: PMID 2565344, 3035565
   MetaNetX MNXR99340

157. acyl-CoA oxidase (MAR03366), EC 1.3.3.6
   arachidonoyl-CoA + O2 => 2-trans-cis,cis,cis,cis-4,8,11,14-eicosapentaenoyl-CoA + H2O2  (mitochondria)
   Genes: ACOX1
   Evidence: PMID 10407780, 7775433
   MetaNetX MNXR162476

158. Fatty Acid Beta Oxidation (C20:4->C18:4), Mitochondrial (MAR05373)
   arachidonoyl-CoA + CoA + FAD + H2O + NAD+ => acetyl-CoA + FADH2 + H+ + NADH + 3,6,9,12-octadecatetraenoyl-CoA  (mitochondria)
   Genes: ACADVL and HADHA and HADHB
   Evidence: PMID 20195903, 20490924, 17143551
   MetaNetX MNXR157382

159. Isomerization of (C18:4), Mitochondrial (MAR05367), EC 5.3.3.8
   3,6,9,12-octadecatetraenoyl-CoA => 2,6,9,12-octadecatetraenoyl-CoA  (mitochondria)
   Genes: ECI1
   Evidence: PMID 15351645
   MetaNetX MNXR157377

160. Fatty Acid Beta Oxidation (C18:4->C16:3), Mitochondrial (MAR05360)
   CoA + H2O + NAD+ + 2,6,9,12-octadecatetraenoyl-CoA => (4Z,7Z,10Z)-hexadecatrienoyl-CoA + acetyl-CoA + H+ + NADH  (mitochondria)
   Genes: HADHA and HADHB
   Evidence: PMID 20195903, 20490924, 17143551

161. Beta Oxidation of Long Chain Fatty Acid (MAR00970), EC 4.2.1.74
   (4Z,7Z,10Z,13Z,16Z,19Z)-docosahexaenoyl-CoA + CoA + H2O + NAD+ => (5Z,8Z,11Z,14Z,17Z)-eicosapentaenoyl-CoA + acetyl-CoA + H+ + NADH  (mitochondria)
   Genes: (ACADL and ECI1 and ECH1 and DECR1 and HADHA and HADHB) or (ACADL and ECI2 and ECH1 and DECR1 and HADHA and HADHB) or (ACAD9 and ECI1 and ECH1 and DECR1 and HADHA and HADHB) or (ACAD9 and ECI2 and ECH1 and DECR1 and HADHA and HADHB)
   Evidence: PMID 2565344, 3035565
   MetaNetX MNXR99356

162. Beta Oxidation of Fatty Acid (MAR00923), EC 4.2.1.74
   (5Z,8Z,11Z,14Z,17Z)-eicosapentaenoyl-CoA + CoA + H2O + NAD+ => (6Z,9Z,12Z,15Z)-octadecatetraenoyl-CoA + acetyl-CoA + H+ + NADH  (mitochondria)
   Genes: ACADM or ACADS
   MetaNetX MNXR99344

163. Fatty Acid Beta Oxidation (C20:5->C18:5), Mitochondrial (MAR05376)
   (5Z,8Z,11Z,14Z,17Z)-eicosapentaenoyl-CoA + CoA + FAD + H2O + NAD+ => acetyl-CoA + FADH2 + H+ + NADH + 3,6,9,12,15-octadecapentenoyl-CoA  (mitochondria)
   Genes: ACADVL and HADHA and HADHB
   Evidence: PMID 20195903, 20490924, 17143551
   MetaNetX MNXR157385

164. Isomerization (C18:5), Mitochondrial (MAR05370), EC 5.3.3.8
   3,6,9,12,15-octadecapentenoyl-CoA => 2,6,9,12,15-octadecapentenoyl-CoA  (mitochondria)
   Genes: ECI1
   Evidence: PMID 15351645
   MetaNetX MNXR157379

165. Fatty Acid Beta Oxidation (C18:5->C16:4), Mitochondrial (MAR05369)
   CoA + H2O + NAD+ + 2,6,9,12,15-octadecapentenoyl-CoA => acetyl-CoA + H+ + NADH + 4,7,10,13-hexadecatetraenoyl-CoA  (mitochondria)
   Genes: ACADVL and HADHA and HADHB
   Evidence: PMID 20195903, 20490924, 17143551
   MetaNetX MNXR157378

166. acyl-CoA thioesterase (MAR11752), EC 3.1.2.2
   (5Z,8Z,11Z,14Z,17Z)-eicosapentaenoyl-CoA + H2O => CoA + H+ + 5,8,11,14,17-eicosapentenoic acid  (mitochondria)
   Genes: ACOT7 or ACOT8 or ACOT13 or ACOT2
   Evidence: PMID 11755680
   MetaNetX MNXR154055

167. Beta Oxidation of Long Chain Fatty Acid (MAR00975), EC 4.2.1.74
   (15Z)-tetracosenoyl-CoA + 3 CoA + 3 FAD + 3 H2O + 3 NAD+ => 3 acetyl-CoA + 3 FADH2 + 3 H+ + 3 NADH + oleoyl-CoA  (peroxisome)
   Genes: (ACAA1 and HSD17B4 and ACOX1) or (ACAA1 and EHHADH and ACOX1)
   MetaNetX MNXR99361

168. Beta Oxidation of Long Chain Fatty Acid (MAR00977), EC 4.2.1.74
   (9Z,12Z,15Z,18Z)-tetracosatetraenoyl-CoA + CoA + FAD + H2O + NAD+ => (7Z,10Z,13Z,16Z)-docosatetraenoyl-CoA + acetyl-CoA + FADH2 + H+ + NADH  (peroxisome)
   Genes: (ACAA1 and HSD17B4 and ACOX1) or (ACAA1 and EHHADH and ACOX1)
   MetaNetX MNXR99363

169. Beta Oxidation of Long Chain Fatty Acid (MAR00978), EC 4.2.1.74
   (9Z,12Z,15Z,18Z,21Z)-tetracosapentaenoyl-CoA + CoA + FAD + H2O + NAD+ => (7Z,10Z,13Z,16Z,19Z)-docosapentaenoyl-CoA + acetyl-CoA + FADH2 + H+ + NADH  (peroxisome)
   Genes: (ACAA1 and HSD17B4 and ACOX1) or (ACAA1 and EHHADH and ACOX1)
   MetaNetX MNXR99364

170. Beta Oxidation of Long Chain Fatty Acid (MAR00982), EC 4.2.1.74
   (6Z,9Z,12Z,15Z,18Z)-tetracosapentaenoyl-CoA + CoA + FAD + H2O + NAD+ => (4Z,7Z,10Z,13Z,16Z)-docosapentaenoyl-CoA + acetyl-CoA + FADH2 + H+ + NADH  (peroxisome)
   Genes: (ACAA1 and HSD17B4 and ACOX1) or (ACAA1 and EHHADH and ACOX1)
   MetaNetX MNXR99365

171. Beta Oxidation of Long Chain Fatty Acid (MAR00968), EC 4.2.1.74
   (4Z,7Z,10Z,13Z,16Z)-docosapentaenoyl-CoA + CoA + FAD + H2O + NAD+ => (5Z,8Z,11Z,14Z,17Z)-eicosapentaenoyl-CoA + acetyl-CoA + FADH2 + H+ + NADH  (peroxisome)
   Genes: (ACAA1 and HSD17B4 and ACOX1) or (ACAA1 and EHHADH and ACOX1)
   MetaNetX MNXR99352

172. Beta Oxidation of Long Chain Fatty Acid (MAR00927), EC 4.2.1.74
   (5Z,8Z,11Z,14Z,17Z)-eicosapentaenoyl-CoA + CoA + H2O + NAD+ => (6Z,9Z,12Z,15Z)-octadecatetraenoyl-CoA + acetyl-CoA + H+ + NADH  (peroxisome)
   Genes: (ACAA1 and EHHADH and ACOX1) or (ACAA1 and HSD17B4 and ACOX1)
   MetaNetX MNXR99344

173. Beta Oxidation of Long Chain Fatty Acid (MAR00833), EC 4.2.1.74
   (6Z,9Z,12Z,15Z)-octadecatetraenoyl-CoA + 5 CoA + FAD + 5 H2O + 5 NAD+ => 5 acetyl-CoA + FADH2 + 5 H+ + 5 NADH + octanoyl-CoA  (peroxisome)
   Genes: (ACAA1 and HSD17B4 and ACOX1) or (ACAA1 and EHHADH and ACOX1)
   MetaNetX MNXR99330

174. Fatty Acid Beta Oxidation (C18:4->C16:4), Peroxisomal (MAR05366)
   (6Z,9Z,12Z,15Z)-octadecatetraenoyl-CoA + CoA + FAD + H2O + NAD+ => acetyl-CoA + FADH2 + H+ + NADH + 4,7,10,13-hexadecatetraenoyl-CoA  (peroxisome)
   Genes: ACAA1 and EHHADH and HSD17B4 and ACOX1
   Evidence: PMID 20558530
   MetaNetX MNXR157375

175. Fatty Acid Beta Oxidation (C16:4->C16:5), Peroxisomal (MAR05300), EC 1.3.3.6
   FAD + 4,7,10,13-hexadecatetraenoyl-CoA => FADH2 + 2,4,7,10,13-hexadecapentaenoyl-CoA  (peroxisome)
   Genes: ACOX1
   Evidence: PMID 18536048, 17458872
   MetaNetX MNXR157360

176. Fatty Acid Beta Oxidation (C16:5->C16:4), Peroxisomal (MAR05321), EC 1.3.1.124
   H+ + NADPH + 2,4,7,10,13-hexadecapentaenoyl-CoA => NADP+ + 3,7,10,13-hexadecatetraenoyl-CoA  (peroxisome)
   Genes: DECR2
   Evidence: PMID 11514237
   MetaNetX MNXR157363

177. Isomerization (C16:4), Peroxisomal (MAR05309)
   3,7,10,13-hexadecatetraenoyl-CoA => 2,7,10,13-hexadecatetraenoyl-CoA  (peroxisome)
   Genes: EHHADH or ECI2
   Evidence: PMID 1495956, 2303409, 10419495, 3582650
   MetaNetX MNXR157362

178. Fatty Acid Beta Oxidation (C16:4->C14:3), Peroxisomal (MAR05256)
   CoA + H2O + NAD+ + 2,7,10,13-hexadecatetraenoyl-CoA => acetyl-CoA + H+ + NADH + 5,8,11-tetradecatrienoyl-CoA  (peroxisome)
   Genes: ACAA1 and EHHADH and HSD17B4
   Evidence: PMID 7876265, 20558530
   MetaNetX MNXR157358

179. Fatty Acid Beta Oxidation (C14:3->C12:3), Peroxisomal (MAR05178)
   CoA + FAD + H2O + NAD+ + 5,8,11-tetradecatrienoyl-CoA => acetyl-CoA + FADH2 + H+ + NADH + 3,6,9-dodecatrienoyl-CoA  (peroxisome)
   Genes: ACAA1 and EHHADH and HSD17B4 and ACOX1
   Evidence: PMID 20558530
   MetaNetX MNXR157342

180. Isomerization (C12:3), Peroxisomal (MAR05093)
   3,6,9-dodecatrienoyl-CoA => 2,6,9-dodecatrienoyl-CoA  (peroxisome)
   Genes: EHHADH or ECI2
   Evidence: PMID 1495956, 2303409, 10419495, 3582650
   MetaNetX MNXR157330

181. Fatty Acid Beta Oxidation (C12:3->C10:2), Peroxisomal (MAR05086)
   CoA + H2O + NAD+ + 2,6,9-dodecatrienoyl-CoA => acetyl-CoA + H+ + NADH + 4,7-decadienoyl-CoA  (peroxisome)
   Genes: ACAA1 and EHHADH and HSD17B4
   Evidence: PMID 20558530, 20064629
   MetaNetX MNXR157329

182. Fatty Acid Beta Oxidation (C10:2->C10:3), Peroxisomal (MAR04981), EC 1.3.3.6
   FAD + 4,7-decadienoyl-CoA => FADH2 + 2,4,7-decatrienoyl-CoA  (peroxisome)
   Genes: ACOX1
   Evidence: PMID 18536048, 17458872
   MetaNetX MNXR157317

183. Fatty Acid Beta Oxidation (C10:3->C10:2), Peroxisomal (MAR05017), EC 1.3.1.124
   H+ + NADPH + 2,4,7-decatrienoyl-CoA => NADP+ + 3,7-decadienoyl-CoA  (peroxisome)
   Genes: DECR2
   Evidence: PMID 11514237
   MetaNetX MNXR157321

184. Isomerization (C10:2), Peroxisomal (MAR04991)
   3,7-decadienoyl-CoA => 2,7-decadienoyl-CoA  (peroxisome)
   Genes: EHHADH or ECI2
   Evidence: PMID 1495956, 2303409, 10419495, 3582650
   MetaNetX MNXR157320

185. Fatty Acid Beta Oxidation (C10:2->C8:1), Peroxisomal (MAR04987)
   CoA + H2O + NAD+ + 2,7-decadienoyl-CoA => acetyl-CoA + H+ + NADH + 5-octenoyl-CoA  (peroxisome)
   Genes: ACAA1 and EHHADH and HSD17B4
   Evidence: PMID 20558530
   MetaNetX MNXR157319

186. Fatty Acid Beta Oxidation (C8:1->C6:1), Peroxisomal (MAR06322)
   CoA + FAD + H2O + NAD+ + 5-octenoyl-CoA => acetyl-CoA + FADH2 + H+ + NADH + 3-hexenoyl-CoA  (peroxisome)
   Genes: ACAA1 and EHHADH and HSD17B4 and ACOX1
   Evidence: PMID 20558530

187. Isomerization (C6:1), Peroxisomal (MAR06282)
   3-hexenoyl-CoA => (2E)-hexenoyl-CoA  (peroxisome)
   Genes: EHHADH or ECI2
   Evidence: PMID 1495956, 2303409, 10419495, 3582650
   MetaNetX MNXR128389

188. Fatty Acid Beta Oxidation (C6:1->C4:0), Peroxisomal (MAR06280)
   (2E)-hexenoyl-CoA + CoA + H2O + NAD+ => acetyl-CoA + butyryl-CoA + H+ + NADH  (peroxisome)
   Genes: ACAA1 and EHHADH and HSD17B4
   Evidence: PMID 20064629
   MetaNetX MNXR157404

189. Fatty Acid Beta Oxidation (C22:5->C22:6), Peroxisomal (MAR05382), EC 1.3.3.6
   (4Z,7Z,10Z,13Z,16Z)-docosapentaenoyl-CoA + FAD => FADH2 + 2,4,7,10,13,16-docosahexenoyl-CoA  (peroxisome)
   Genes: ACOX1
   Evidence: PMID 18536048, 17458872
   MetaNetX MNXR157388

190. Fatty Acid Beta Oxidation (C22:6->C22:5), Peroxisomal (MAR05405), EC 1.3.1.124
   H+ + NADPH + 2,4,7,10,13,16-docosahexenoyl-CoA => NADP+ + 3,7,10,13,16-docosapentenoyl-CoA  (peroxisome)
   Genes: DECR2
   Evidence: PMID 11514237
   MetaNetX MNXR157392

191. Isomerization (C22:5), Peroxisomal (MAR05402)
   3,7,10,13,16-docosapentenoyl-CoA => (2E,7Z,10Z,13Z,16Z)-docosapentaenoyl-CoA  (peroxisome)
   Genes: EHHADH or ECI2
   Evidence: PMID 1495956, 2303409, 10419495, 3582650
   MetaNetX MNXR157390

192. Fatty Acid Beta Oxidation (C22:5->C20:4), Peroxisomal (MAR05379)
   (2E,7Z,10Z,13Z,16Z)-docosapentaenoyl-CoA + CoA + H2O + NAD+ => acetyl-CoA + arachidonoyl-CoA + H+ + NADH  (peroxisome)
   Genes: ACAA1 and EHHADH and HSD17B4
   Evidence: PMID 20064629
   MetaNetX MNXR157387

193. Beta Oxidation of Long Chain Fatty Acid (MAR01001), EC 4.2.1.74
   (6Z,9Z,12Z,15Z,18Z,21Z)-tetracosahexaenoyl-CoA + CoA + FAD + H2O + NAD+ => (4Z,7Z,10Z,13Z,16Z,19Z)-docosahexaenoyl-CoA + acetyl-CoA + FADH2 + H+ + NADH  (peroxisome)
   Genes: (ACAA1 and HSD17B4 and ACOX1) or (ACAA1 and EHHADH and ACOX1)
   MetaNetX MNXR99366

194. Beta Oxidation of Long Chain Fatty Acid (MAR00972), EC 4.2.1.74
   (4Z,7Z,10Z,13Z,16Z,19Z)-docosahexaenoyl-CoA + CoA + H2O + NAD+ => (5Z,8Z,11Z,14Z,17Z)-eicosapentaenoyl-CoA + acetyl-CoA + H+ + NADH  (peroxisome)
   Genes: (ACAA1 and HSD17B4 and ACOX1) or (ACAA1 and EHHADH and ACOX1)
   MetaNetX MNXR99356

195. Beta Oxidation of Long Chain Fatty Acid (MAR01005), EC 4.2.1.74
   CoA + FAD + H2O + hexacosanoyl-CoA + NAD+ => acetyl-CoA + FADH2 + H+ + NADH + tetracosanoyl-CoA  (peroxisome)
   Genes: (ACAA1 and HSD17B4 and ACOX1) or (ACAA1 and EHHADH and ACOX1)
   MetaNetX MNXR99367

196. Beta Oxidation of Long Chain Fatty Acid (MAR00974), EC 4.2.1.74
   2 CoA + 2 FAD + 2 H2O + 2 NAD+ + tetracosanoyl-CoA => 2 acetyl-CoA + eicosanoyl-CoA + 2 FADH2 + 2 H+ + 2 NADH  (peroxisome)
   Genes: (ACAA1 and HSD17B4 and ACOX1) or (ACAA1 and EHHADH and ACOX1)
   MetaNetX MNXR99359

197. Beta Oxidation of Long Chain Fatty Acid (MAR00872), EC 4.2.1.74
   CoA + eicosanoyl-CoA + FAD + H2O + NAD+ => acetyl-CoA + FADH2 + H+ + NADH + stearoyl-CoA  (peroxisome)
   Genes: (ACAA1 and HSD17B4 and ACOX1) or (ACAA1 and EHHADH and ACOX1)
   MetaNetX MNXR99336

198. Beta Oxidation of Long Chain Fatty Acid (MAR00777), EC 2.3.1.16
   CoA + FAD + H2O + NAD+ + stearoyl-CoA => acetyl-CoA + FADH2 + H+ + NADH + palmitoyl-CoA  (peroxisome)
   Genes: (ACAA1 and HSD17B4 and ACOX1) or (ACAA1 and EHHADH and ACOX1)
   MetaNetX MNXR99313

199. Beta Oxidation of Long Chain Fatty Acid (MAR00759), EC 4.2.1.74
   4 CoA + 4 FAD + 4 H2O + 4 NAD+ + palmitoyl-CoA => 4 acetyl-CoA + 4 FADH2 + 4 H+ + 4 NADH + octanoyl-CoA  (peroxisome)
   Genes: (ACAA1 and HSD17B4 and ACOX1) or (ACAA1 and EHHADH and ACOX1)
   MetaNetX MNXR99297

200. palmitoyl-CoA:L-carnitine O-palmitoyltransferase (MAR02121), EC 2.3.1.21
   L-carnitine + palmitoyl-CoA <=> CoA + L-palmitoylcarnitine  (peroxisome)
   Genes: CPT1A and CPT2
   Evidence: PMID 1735445, 1988962, 2355017, 6361812, 7892212
   MetaNetX MNXR190744

201. Fatty Acid Beta Oxidation (C16->C14), Peroxisomal (MAR05327)
   CoA + FAD + H2O + NAD+ + palmitoyl-CoA => acetyl-CoA + FADH2 + H+ + myristoyl-CoA + NADH  (peroxisome)
   Genes: ACAA1 and EHHADH and HSD17B4 and ACOX1
   Evidence: PMID 11411544, 7876265
   MetaNetX MNXR99295

202. Fatty Acid Beta Oxidation (C14->C12), Peroxisomal (MAR05180)
   CoA + FAD + H2O + myristoyl-CoA + NAD+ => acetyl-CoA + FADH2 + H+ + lauroyl-CoA + NADH  (peroxisome)
   Genes: ACAA1 and EHHADH and HSD17B4 and ACOX1
   Evidence: PMID 11411544
   MetaNetX MNXR99282

203. Fatty Acid Beta Oxidation (C12->C10), Peroxisomal (MAR05097)
   CoA + FAD + H2O + lauroyl-CoA + NAD+ => acetyl-CoA + decanoyl-CoA + FADH2 + H+ + NADH  (peroxisome)
   Genes: ACAA1 and EHHADH and HSD17B4 and ACOX1
   Evidence: PMID 11411544
   MetaNetX MNXR99273

204. Fatty Acid Beta Oxidation (C10->C8), Peroxisomal (MAR05025)
   CoA + decanoyl-CoA + FAD + H2O + NAD+ => acetyl-CoA + FADH2 + H+ + NADH + octanoyl-CoA  (peroxisome)
   Genes: ACAA1 and EHHADH and HSD17B4 and ACOX1
   Evidence: PMID 11411544
   MetaNetX MNXR99262

205. Fatty Acid Beta Oxidation (C24->C22), Peroxisomal (MAR05431)
   CoA + FAD + H2O + NAD+ + tetracosanoyl-CoA => acetyl-CoA + docosanoyl-CoA + FADH2 + H+ + NADH  (peroxisome)
   Genes: ACAA1 and EHHADH and HSD17B4 and ACOX1
   Evidence: PMID 2117919

206. Fatty Acid Beta Oxidation (C22->C20), Peroxisomal (MAR05421)
   CoA + docosanoyl-CoA + FAD + H2O + NAD+ => acetyl-CoA + eicosanoyl-CoA + FADH2 + H+ + NADH  (peroxisome)
   Genes: ACAA1 and EHHADH and HSD17B4 and ACOX1
   Evidence: PMID 11124748

207. Transport into the Mitochondria (Carnitine) (MAR01441)
   hexacosanoylcarnitine [cytosol] <=> hexacosanoylcarnitine [mitochondria]
   Genes: SLC25A20
   MetaNetX MNXR100617

208. Heptadecanoate Transport into the Mitochondria (MAR01452), EC 1.1.1.88
   heptadecanoylcarnitine [cytosol] <=> heptadecanoylcarnitine [mitochondria]
   Genes: SLC25A20
   Evidence: PMID 14598172
   MetaNetX MNXR100687

209. Lecithin-Cholesterol Acyltransferase (MAR01475), EC 2.3.1.43
   cholesterol + PC-LD pool => 2-lysolecithin pool + cholesterol-ester pool  (extracellular)
   Genes: LCAT
   Evidence: PMID 11435418, 11966470
   MetaNetX MNXR101020

210. Transport into the Mitochondria (Carnitine) (MAR01482)
   tetracosanoylcarnitine [cytosol] <=> tetracosanoylcarnitine [mitochondria]
   Genes: SLC25A20
   MetaNetX MNXR101064

211. Transport into the Mitochondria (Carnitine) (MAR01486), EC 4.4.1.5
   (6Z,9Z)-octadecadienoylcarnitine [cytosol] <=> (6Z,9Z)-octadecadienoylcarnitine [mitochondria]
   Genes: SLC25A20
   MetaNetX MNXR101102

212. Transport into the Mitochondria (Carnitine) (MAR01487)
   linoleic-carnitine [cytosol] <=> linoleic-carnitine [mitochondria]
   Genes: SLC25A20
   MetaNetX MNXR101106

213. Transport into the Mitochondria (Carnitine) (MAR01492)
   gamma-linolenoylcarnitine [cytosol] <=> gamma-linolenoylcarnitine [mitochondria]
   Genes: SLC25A20
   MetaNetX MNXR101113

214. malonyl-CoA-acp transacylase, mitochondrial (MAR01517), EC 2.3.1.39
   [ACP] + malonyl-CoA <=> CoA + malonyl-[ACP]  (mitochondria)
   Genes: MCAT
   Evidence: PMID 12882974
   MetaNetX MNXR145557

215. Transport into the Mitochondria (Carnitine) (MAR01559), EC 1.14.13.39
   (15Z)-tetracosenoylcarnitine [cytosol] <=> (15Z)-tetracosenoylcarnitine [mitochondria]
   Genes: SLC25A20
   MetaNetX MNXR102023

216. Transport into the Cytosol from Peroxisome (Carnitine) (MAR01587)
   O-propanoylcarnitine [peroxisome] => O-propanoylcarnitine [cytosol]
   Evidence: PMID 7654220
   MetaNetX MNXR102418

217. Transport into the Mitochondria from Cytosol (Carnitine) (MAR01588)
   O-propanoylcarnitine [cytosol] <=> O-propanoylcarnitine [mitochondria]
   Genes: SLC25A20
   Evidence: PMID 7654220
   MetaNetX MNXR102418

218. Pentadecanoate Transport into the Mitochondria (MAR01671), EC 4.2.1.17
   pentadecanoylcarnitine [cytosol] <=> pentadecanoylcarnitine [mitochondria]
   Genes: SLC25A20
   Evidence: PMID 14598172
   MetaNetX MNXR103324

219. peroxisomal acyl-CoA thioesterase (MAR01675), EC 3.1.2.2
   H2O + (3R)-phytanoyl-CoA => CoA + H+ + (3R)-phytanic acid  (peroxisome)
   Genes: ACOT2
   Evidence: PMID 10944470
   MetaNetX MNXR127571

220. Transport into the Mitochondria (Carnitine) (MAR01721), EC 2.4.3.7
   (6Z,9Z,12Z,15Z)-octadecatetraenoylcarnitine [cytosol] <=> (6Z,9Z,12Z,15Z)-octadecatetraenoylcarnitine [mitochondria]
   Genes: SLC25A20
   MetaNetX MNXR104603

221. Transport into the Mitochondria (Carnitine) (MAR01755)
   (9Z,12Z,15Z,18Z,21Z)-tetracosapentaenoylcarnitine [cytosol] <=> (9Z,12Z,15Z,18Z,21Z)-tetracosapentaenoylcarnitine [mitochondria]
   Genes: SLC25A20
   MetaNetX MNXR104786

222. Transport into the Mitochondria (Carnitine) (MAR01763), EC 3.6.1.15
   (6Z,9Z,12Z,15Z,18Z)-tetracosapentaenoylcarnitine [cytosol] <=> (6Z,9Z,12Z,15Z,18Z)-tetracosapentaenoylcarnitine [mitochondria]
   Genes: SLC25A20
   MetaNetX MNXR104790

223. Transport into the Mitochondria (Carnitine) (MAR01775)
   (9Z,12Z,15Z,18Z)-tetracosatetraenoylcarnitine [cytosol] <=> (9Z,12Z,15Z,18Z)-tetracosatetraenoylcarnitine [mitochondria]
   Genes: SLC25A20
   MetaNetX MNXR104794

224. Transport into the Mitochondria (Carnitine) (MAR01799), EC 1.11.1.7
   (5Z,8Z,11Z,14Z,17Z)-eicosapentaenoylcarnitine [cytosol] <=> (5Z,8Z,11Z,14Z,17Z)-eicosapentaenoylcarnitine [mitochondria]
   Genes: SLC25A20
   MetaNetX MNXR104904

225. Transport into the Mitochondria (Carnitine) (MAR01814), EC 2.7.1.28
   tetradecenoylcarnitine(5) [cytosol] <=> tetradecenoylcarnitine(5) [mitochondria]
   Genes: SLC25A20

226. Long-Chain-Fatty-Acid-Coa Ligase (MAR02310), EC 6.2.1.3
   ATP + CoA + palmitolate => (2E)-hexadecenoyl-CoA + AMP + PPi  (endoplasmic reticulum)
   Genes: ACSL4 or ACSL3 or ACSBG2 or SLC27A2 or ACSL1 or ACSL6 or ACSL5
   Evidence: PMID 8584017
   MetaNetX MNXR105452

227. Long-Chain-Fatty-Acid-Coa Ligase (MAR02313), EC 6.2.1.3
   ATP + CoA + 8 H+ + stearidonic acid => AMP + PPi + stearoyl-CoA  (endoplasmic reticulum)
   Genes: ACSL4 or ACSL3 or ACSBG2 or SLC27A2 or ACSL1 or ACSL6 or ACSL5
   Evidence: PMID 8584017
   MetaNetX MNXR163357

228. Long-Chain-Fatty-Acid-Coa Ligase (MAR02314), EC 6.2.1.3
   ATP + CoA + linolenate => AMP + gamma-linolenoyl-CoA + PPi  (endoplasmic reticulum)
   Genes: ACSL4 or ACSL3 or ACSBG2 or SLC27A2 or ACSL1 or ACSL6 or ACSL5
   Evidence: PMID 8584017
   MetaNetX MNXR105453

229. microsomal epoxide hydrolase (gamma-linolenoyl-CoA) (MAR03393), EC 3.3.2.9
   gamma-linolenoyl-CoA + H+ + malonyl-CoA => 3-oxo-dihomo-gamma-linolenoyl-CoA + CO2 + CoA  (endoplasmic reticulum)
   Genes: ELOVL5 or ELOVL1 or ELOVL6 or ELOVL2
   Evidence: PMID 10970790
   Rhea 35379; MetaNetX MNXR103788

230. long-chain-acyl-CoA dehydrogenase (MAR02381), EC 2.3.1.86
   3-oxooleoyl-CoA + CoA => acetyl-CoA + palmitoleoyl-CoA  (mitochondria)
   Genes: HADHB or ACAA2
   MetaNetX MNXR163367

231. 3-hydroxyacyl-CoA dehydrogenase (MAR02492), EC 1.1.1.35
   (3S)-3-hydroxylinoleoyl-CoA + NAD+ <=> 3-oxolinoleoyl-CoA + H+ + NADH  (cytosol)
   Evidence: PMID 7846063
   MetaNetX MNXR103448

232. long-chain-fatty-acid-CoA ligase (MAR02786), EC 6.2.1.3
   ATP + CoA + linoleate => AMP + linoleoyl-CoA + PPi  (mitochondria)
   Genes: ACSL4 or ACSL3 or ACSL1 or ACSL6 or ACSL5
   Evidence: PMID 10479480, 10675551, 11707336, 9784915
   Rhea 33651; MetaNetX MNXR153482

233. Beta Oxidation of Fatty Acid (MAR00785), EC 4.2.1.74
   5 CoA + 3 FAD + 5 H2O + linoleoyl-CoA + 5 NAD+ => 5 acetyl-CoA + 3 FADH2 + 5 H+ + 5 NADH + octanoyl-CoA  (mitochondria)
   Genes: ACADM or ACADS
   MetaNetX MNXR99321

234. Fatty Acid Beta Oxidation (C18:2->C18:2Oh), Mitochondrial (MAR05357)
   FAD + H2O + linoleoyl-CoA => FADH2 + 3-hydroxyoctadecadienoyl-CoA  (mitochondria)
   Genes: ACADVL and HADHA
   Evidence: PMID 9510849

235. Transport of 3-hydroxyoctadecadienoyl-CoA from Mitochondria into Cytosol (MAR06688)
   3-hydroxyoctadecadienoyl-CoA [mitochondria] <=> 3-hydroxyoctadecadienoyl-CoA [cytosol]
   Genes: DBI
   Evidence: PMID 20511713, 11859412, 16908521, 8001684

236. long-chain-fatty-acid-CoA ligase (MAR02802), EC 6.2.1.3
   ATP + CoA + linoleate => AMP + linoleoyl-CoA + PPi  (peroxisome)
   Genes: ACSL4 or ACSL3 or SLC27A2 or ACSL1 or ACSL6 or ACSL5
   Evidence: PMID 10479480, 10675551, 11707336, 9784915
   Rhea 33651; MetaNetX MNXR153482

237. palmitoyl-CoA:L-carnitine O-palmitoyltransferase (MAR02122), EC 2.3.1.21
   L-carnitine + linoleoyl-CoA => CoA + linoleic-carnitine  (peroxisome)
   Genes: CPT1A and CPT2
   Evidence: PMID 1735445, 1988962, 2355017, 6361812, 7892212
   MetaNetX MNXR101105

238. 3-hydroxyacyl-CoA dehydrogenase (MAR02820), EC 1.1.1.35
   (3S)-3-hydroxy-cis,cis-palmito-7,10-dienoyl-CoA + NAD+ <=> 3-oxo-cis,cis-7,10-hexadecadienoyl-CoA + H+ + NADH  (cytosol)
   Evidence: PMID 10407780, 7775433
   MetaNetX MNXR103515

239. 3-hydroxyacyl-CoA dehydrogenase (MAR02826), EC 1.1.1.35
   3(S)-hydroxy-(5Z,8Z)-tetradecadienoyl-CoA + NAD+ <=> 3-oxo-cis,cis-5,8-tetradecadienoyl-CoA + H+ + NADH  (cytosol)
   Evidence: PMID 11451959
   MetaNetX MNXR103516

240. 3-hydroxyacyl-CoA dehydrogenase (MAR02828), EC 1.1.1.35
   (3S)-3-hydroxydodec-cis-6-enoyl-CoA + NAD+ <=> 3-oxolaur-6-cis-enoyl-CoA + H+ + NADH  (cytosol)
   Evidence: PMID 11451959
   MetaNetX MNXR103517

241. 3-hydroxyacyl-CoA dehydrogenase (MAR03266), EC 1.1.1.35
   (S)-3-hydroxypalmitoleoyl-CoA + NAD+ <=> 3-oxopalmitoleoyl-CoA + H+ + NADH  (cytosol)
   Evidence: PMID 11427448, 7923814, 8319713, 9920399
   MetaNetX MNXR103757

242. 3-hydroxyacyl-CoA dehydrogenase (MAR03267), EC 1.1.1.35
   cis-(3S)-hydroxytetradec-7-enoyl-CoA + NAD+ <=> 3-oxomyrist-7-enoyl-CoA + H+ + NADH  (cytosol)
   Evidence: PMID 11427448, 7923814, 8319713, 9920399
   MetaNetX MNXR103758

243. 3-hydroxyacyl-CoA dehydrogenase (MAR03268), EC 1.1.1.35
   NAD+ + 3(S)-3-hydroxydodecen-(5Z)-oyl-CoA <=> H+ + NADH + 3-oxolaur-cis-5-enoyl-CoA  (cytosol)
   Evidence: PMID 11427448
   MetaNetX MNXR103759

244. long-chain-fatty-acid-CoA ligase (MAR03273), EC 6.2.1.3
   ATP + CoA + palmitolate => AMP + palmitoleoyl-CoA + PPi  (mitochondria)
   Genes: ACSL4 or ACSL3 or ACSL1 or ACSL6 or ACSL5
   Evidence: PMID 10479480, 9784915
   Rhea 33647; MetaNetX MNXR191014

245. long-chain-fatty-acid-CoA ligase (MAR03274), EC 6.2.1.3
   ATP + CoA + palmitolate => AMP + palmitoleoyl-CoA + PPi  (peroxisome)
   Genes: ACSL4 or ACSL3 or SLC27A2 or ACSL1 or ACSL6 or ACSL5
   Evidence: PMID 10479480, 9784915
   Rhea 33647; MetaNetX MNXR191014

246. acyl-CoA dehydrogenase long chain (trans,cis-dodeca-2,5-dienoyl-CoA) (MAR03291), EC 1.3.8.7, 1.3.8.8, 1.3.8.9
   FADH2 + trans,cis-dodeca-2,5-dienoyl-CoA <=> (5Z)-dodecenoyl-CoA + FAD  (mitochondria)
   Genes: ACADL
   Evidence: PMID 1047780, 11135616, 8973539

247. medium-chain acyl-CoA dehydrogenase (trans,cis-dodeca-2,5-dienoyl-CoA) (MAR03295), EC 1.3.8.7, 1.3.8.8, 1.3.8.9
   FADH2 + trans,cis-dodeca-2,5-dienoyl-CoA <=> (5Z)-dodecenoyl-CoA + FAD  (peroxisome)
   Genes: ACOX3 or ACOX1
   Evidence: PMID 1047780, 11135616, 8973539

248. enoyl-CoA hydratase (MAR03297), EC 4.2.1.17
   H2O + trans,cis-dodeca-2,5-dienoyl-CoA <=> 3(S)-3-hydroxydodecen-(5Z)-oyl-CoA  (mitochondria)
   Genes: HADHA or ECHS1 or HADHB
   Evidence: PMID 10407780, 7923814, 9568246, 9920399

249. 3-hydroxyacyl-CoA dehydrogenase (MAR03269), EC 1.1.1.35
   NAD+ + 3(S)-3-hydroxydodecen-(5Z)-oyl-CoA <=> H+ + NADH + 3-oxolaur-cis-5-enoyl-CoA  (mitochondria)
   Genes: HADHA or HSD17B10
   Evidence: PMID 11427448

250. enoyl-CoA hydratase (MAR03299), EC 4.2.1.17
   H2O + trans,cis-dodeca-2,5-dienoyl-CoA <=> 3(S)-3-hydroxydodecen-(5Z)-oyl-CoA  (peroxisome)
   Genes: EHHADH
   Evidence: PMID 10407780, 7923814, 9568246, 9920399

251. 3-hydroxyacyl-CoA dehydrogenase (MAR03270), EC 1.1.1.35
   NAD+ + 3(S)-3-hydroxydodecen-(5Z)-oyl-CoA <=> H+ + NADH + 3-oxolaur-cis-5-enoyl-CoA  (peroxisome)
   Genes: EHHADH or HSD17B4
   Evidence: PMID 11427448

252. acyl-CoA oxidase (MAR03371), EC 1.3.3.6
   (5Z,8Z)-tetradecadienoyl-CoA + O2 => H2O2 + trans-2-cis,cis-5,8-tetradecatrienoyl-CoA  (mitochondria)
   Genes: ACOX1
   Evidence: PMID 10407780, 7775433

253. dodecenoyl-CoA isomerase (MAR03374), EC 5.3.3.8
   trans-2-cis,cis-5,8-tetradecatrienoyl-CoA <=> (3E,5Z,8Z)-tetradecatrienoyl-CoA  (mitochondria)
   Genes: ECI1 or ECI2
   Evidence: PMID 10407780, 7775433

254. enoyl-CoA hydratase ((3E,5Z,8Z)-tetradecatrienoyl-CoA) (MAR03376), EC 2.3.1.16
   (3E,5Z,8Z)-tetradecatrienoyl-CoA <=> trans-2-cis,cis-4,8-tetradecatrienoyl-CoA  (mitochondria)
   Genes: ECH1
   Evidence: PMID 10407780, 7775433

255. 2,4-dienoyl-CoA reductase (nadph) (MAR03377), EC 1.3.1.34
   H+ + NADPH + trans-2-cis,cis-4,8-tetradecatrienoyl-CoA <=> NADP+ + trans-3-cis-8-tetradecadienoyl-CoA  (mitochondria)
   Genes: DECR1
   Evidence: PMID 10407780, 7775433
   MetaNetX MNXR162482

256. dodecenoyl-CoA isomerase (MAR03378), EC 5.3.3.8
   trans-2-cis-8-tetradecadienoyl-CoA <=> trans-3-cis-8-tetradecadienoyl-CoA  (mitochondria)
   Genes: ECI1 or ECI2
   Evidence: PMID 10407780, 7775433
   MetaNetX MNXR162483

257. enoyl-CoA hydratase (MAR03379), EC 4.2.1.17
   H2O + trans-2-cis-8-tetradecadienoyl-CoA <=> (3S)-3-hydroxy-cis-8-tetradecenoyl-CoA  (mitochondria)
   Genes: HADHA or ECHS1 or HADHB
   Evidence: PMID 10407780, 7775433
   MetaNetX MNXR162484

258. 3-hydroxyacyl-CoA dehydrogenase (MAR03380), EC 1.1.1.35
   NAD+ + (3S)-3-hydroxy-cis-8-tetradecenoyl-CoA <=> H+ + NADH + 3-oxo-cis-8-tetradecenoyl-CoA  (mitochondria)
   Genes: HADHA or HSD17B10
   Evidence: PMID 10407780, 7775433
   MetaNetX MNXR162485

259. phytanate-CoA ligase (MAR03388), EC 6.2.1.24
   ATP + CoA + (3S)-phytanic acid => AMP + PPi + 3(S)-phytanoyl-CoA  (cytosol)
   Evidence: PMID 11356164
   MetaNetX MNXR103785

260. phytanate-CoA ligase (MAR03389), EC 6.2.1.24
   ATP + CoA + (3S)-phytanic acid => AMP + PPi + 3(S)-phytanoyl-CoA  (peroxisome)
   Genes: SLC27A2
   Evidence: PMID 11356164

261. phytanoyl-CoA dioxygenase (MAR03384), EC 1.14.11.18
   AKG + O2 + 3(S)-phytanoyl-CoA => CO2 + succinate + 3(S)-2-hydroxyphytanoyl-CoA  (peroxisome)
   Genes: PHYH
   Evidence: PMID 8954107

262. 2-hydroxyacyl-CoA lyase (3(S)-2-hydroxyphytanoyl-CoA) (MAR03385), EC 1.2.1.3
   3(S)-2-hydroxyphytanoyl-CoA <=> 2(S)-pristanal + formyl-CoA  (peroxisome)
   Genes: HACL1
   Evidence: PMID 10468558

263. Long-Chain-Aldehyde Dehydrogenase (MAR03386), EC 1.2.1.48
   2(S)-pristanal + H2O + NAD+ <=> 2 H+ + NADH + (2S)-pristanic acid  (peroxisome)
   Genes: ALDH3A2
   Evidence: PMID 11356164, 9662422
   Rhea 44016; MetaNetX MNXR95747

264. long-chain-fatty-acid-CoA ligase (MAR03387), EC 6.2.1.3
   ATP + CoA + (2S)-pristanic acid => (2S)-pristanoyl-CoA + AMP + PPi  (peroxisome)
   Genes: SLC27A2
   Evidence: PMID 11060359, 11356164
   MetaNetX MNXR162488

265. Fatty Acid Activation (C15), Peroxisomal (MAR05183)
   ATP + CoA + (2S)-pristanic acid => AMP + PPi + pristanoyl-CoA  (peroxisome)
   Genes: SLC27A2
   Evidence: PMID 11591435, 10198260
   Rhea 47264; MetaNetX MNXR191024

266. Peroxisomal Lumped Long Chain Fatty Acid Oxidation (MAR01600), EC 3.1.4.17
   3 CoA + 2 FAD + 3 H2O + 3 NAD+ + pristanoyl-CoA => acetyl-CoA + 2 FADH2 + 5 H+ + 3 NADH + 2 propanoyl-CoA + 4,8-dimethylnonanoyl-CoA  (peroxisome)
   Genes: ACAA1 and ACOX3 and EHHADH and HSD17B4
   Evidence: PMID 11591435, 12814641, 15599942, 1679347, 7487879, 8188243
   MetaNetX MNXR102497

267. Carnitine Dimethyl Nonanoyl Transferase, Revsible, Peroxisomal (MAR00139), EC 2.3.1.7
   L-carnitine + 4,8-dimethylnonanoyl-CoA <=> 4,8-dimethylnonanoylcarnitine + CoA  (peroxisome)
   Genes: CROT or CRAT
   Evidence: PMID 15464416, 7829107
   MetaNetX MNXR190742

268. peroxisomal acyl-CoA thioesterase (MAR01674), EC 3.1.2.2
   H2O + pristanoyl-CoA => CoA + H+ + (2S)-pristanic acid  (peroxisome)
   Genes: ACOT2
   Evidence: PMID 10944470
   Rhea 40415; MetaNetX MNXR127570

269. Fatty Acid Beta Oxidation (C15Br->C13Br), Peroxisomal (MAR05184)
   CoA + FAD + H2O + NAD+ + pristanoyl-CoA => 4,8,12-trimethyltridecanoyl-CoA + FADH2 + H+ + NADH + propanoyl-CoA  (peroxisome)
   Genes: ACAA1 and ACOX3 and EHHADH and HSD17B4
   Evidence: PMID 11591435

270. Fatty Acid Beta Oxidation (C13Br->C11Br), Peroxisomal (MAR05108)
   4,8,12-trimethyltridecanoyl-CoA + CoA + FAD + H2O + NAD+ => acetyl-CoA + FADH2 + H+ + NADH + 2,6,10-trimethyl undecanoyl-CoA  (peroxisome)
   Genes: ACAA1 and ACOX3 and EHHADH and HSD17B4
   Evidence: PMID 11591435

271. Fatty Acid Beta Oxidation (C11Br->C9Br), Peroxisomal (MAR05028)
   CoA + FAD + H2O + NAD+ + 2,6,10-trimethyl undecanoyl-CoA => FADH2 + H+ + NADH + propanoyl-CoA + 4,8-dimethylnonanoyl-CoA  (peroxisome)
   Genes: ACAA1 and ACOX3 and EHHADH and HSD17B4
   Evidence: PMID 11591435

272. leukotriene-B4 20-monooxygenase ((2R)-pristanic acid) (MAR03390), EC 1.14.14.94
   (2R)-pristanic acid + ATP + CoA => (2R)-pristanoyl-CoA + AMP + PPi  (cytosol)
   Evidence: PMID 11356164
   MetaNetX MNXR103786

273. ELOVL fatty acid elongase (trans-2-cis,cis,cis-8,11,14-eicosatetraenoyl-CoA) (MAR03394), EC 3.3.2.9
   H+ + NADPH + trans-2-cis,cis,cis-8,11,14-eicosatetraenoyl-CoA <=> dihomo-gamma-linolenoyl-CoA + NADP+  (endoplasmic reticulum)
   Genes: ELOVL1
   Evidence: PMID 10970790
   Rhea 39319; MetaNetX MNXR103789

274. ELOVL fatty acid elongase (dihomo-gamma-linolenoyl-CoA) (MAR03494), EC 2.3.1.199
   dihomo-gamma-linolenoyl-CoA + H+ + malonyl-CoA => 3-oxo-docosa-cis,cis,cis-10,13,16-trienoyl-CoA + CO2 + CoA  (endoplasmic reticulum)
   Genes: ELOVL5 or ELOVL1 or ELOVL6 or ELOVL2
   Evidence: PMID 10970790

275. ELOVL fatty acid elongase (3-oxo-docosa-cis,cis,cis-10,13,16-trienoyl-CoA) (MAR03495), EC 6.2.1.3
   3-oxo-docosa-cis,cis,cis-10,13,16-trienoyl-CoA + H+ + NADPH <=> 3(S)-hydroxy-10,13,16-all-cis-docosatrienoyl-CoA + NADP+  (endoplasmic reticulum)
   Genes: ELOVL1
   Evidence: PMID 10970790

276. ELOVL fatty acid elongase (3(S)-hydroxy-10,13,16-all-cis-docosatrienoyl-CoA) (MAR03496), EC 1.3.1.70
   3(S)-hydroxy-10,13,16-all-cis-docosatrienoyl-CoA <=> H2O + trans,cis,cis,cis-2,10,13,16-docosatetraenoyl-CoA  (endoplasmic reticulum)
   Genes: ELOVL1
   Evidence: PMID 10970790
   MetaNetX MNXR103818

277. ELOVL fatty acid elongase (trans,cis,cis,cis-2,10,13,16-docosatetraenoyl-CoA) (MAR03497), EC 2.3.1.16
   H+ + NADPH + trans,cis,cis,cis-2,10,13,16-docosatetraenoyl-CoA <=> 10,13,16-docosatrienoyl-CoA + NADP+  (endoplasmic reticulum)
   Genes: ELOVL1
   Evidence: PMID 10970790
   MetaNetX MNXR103819

278. microsomal epoxide hydrolase ((6Z,9Z,12Z,15Z)-octadecatetraenoyl-CoA) (MAR03399), EC 3.3.2.9
   (6Z,9Z,12Z,15Z)-octadecatetraenoyl-CoA + H+ + malonyl-CoA => 3-keto-eicosa-8,11,14,17-all-cis-tetraenoyl-CoA + CO2 + CoA  (endoplasmic reticulum)
   Genes: ELOVL5 or ELOVL1 or ELOVL6 or ELOVL2
   Evidence: PMID 10970790
   Rhea 35391; MetaNetX MNXR103792

279. ELOVL fatty acid elongase (3-keto-eicosa-8,11,14,17-all-cis-tetraenoyl-CoA) (MAR03401), EC 3.1.3.59
   3-keto-eicosa-8,11,14,17-all-cis-tetraenoyl-CoA + H+ + NADPH <=> 3(S)-hydroxy-all-cis-8,11,14,17-eicosatetraenoyl-CoA + NADP+  (endoplasmic reticulum)
   Genes: ELOVL1
   Evidence: PMID 10970790
   MetaNetX MNXR103794

280. ELOVL fatty acid elongase (3(S)-hydroxy-all-cis-8,11,14,17-eicosatetraenoyl-CoA) (MAR03402), EC 2.3.1.199
   3(S)-hydroxy-all-cis-8,11,14,17-eicosatetraenoyl-CoA <=> eicosa-(2E,8Z,11Z,14Z,17Z)-pentaenoyl-CoA + H2O  (endoplasmic reticulum)
   Genes: ELOVL1
   Evidence: PMID 10970790
   MetaNetX MNXR103795

281. ELOVL fatty acid elongase (eicosa-(2E,8Z,11Z,14Z,17Z)-pentaenoyl-CoA) (MAR03395), EC 2.3.1.199
   eicosa-(2E,8Z,11Z,14Z,17Z)-pentaenoyl-CoA + H+ + NADPH <=> (8Z,11Z,14Z,17Z)-eicosatetraenoyl-CoA + NADP+  (endoplasmic reticulum)
   Genes: ELOVL1
   Evidence: PMID 10970790
   MetaNetX MNXR103790

282. ELOVL fatty acid elongase ((8Z,11Z,14Z,17Z)-eicosatetraenoyl-CoA) (MAR03500), EC 2.3.1.199
   (8Z,11Z,14Z,17Z)-eicosatetraenoyl-CoA + H+ + malonyl-CoA => 3-oxo-docosa-10,13,16,19-all-cis-tetraenoyl-CoA + CO2 + CoA  (endoplasmic reticulum)
   Genes: ELOVL5 or ELOVL1 or ELOVL6 or ELOVL2
   Evidence: PMID 10970790

283. ELOVL fatty acid elongase (3-oxo-docosa-10,13,16,19-all-cis-tetraenoyl-CoA) (MAR03502), EC 6.2.1.3
   3-oxo-docosa-10,13,16,19-all-cis-tetraenoyl-CoA + H+ + NADPH <=> 3(S)-hydroxy-docosa-10,13,16,19-all-cis-tetraenoyl-CoA + NADP+  (endoplasmic reticulum)
   Genes: ELOVL1
   Evidence: PMID 10970790

284. ELOVL fatty acid elongase (MAR03504), EC 2.3.1.199
   3(S)-hydroxy-docosa-10,13,16,19-all-cis-tetraenoyl-CoA <=> H2O + trans,cis,cis,cis,cis-2,10,13,16,19-docosapentaenoyl-CoA  (endoplasmic reticulum)
   Genes: ELOVL1
   Evidence: PMID 10970790
   MetaNetX MNXR103823

285. ELOVL fatty acid elongase (MAR03499), EC 1.1.1.35
   H+ + NADPH + trans,cis,cis,cis,cis-2,10,13,16,19-docosapentaenoyl-CoA <=> 10,13,16,19-docosatetraenoyl-CoA + NADP+  (endoplasmic reticulum)
   Genes: ELOVL1
   Evidence: PMID 10970790
   MetaNetX MNXR103820

286. ELOVL fatty acid elongase (10,13,16,19-docosatetraenoyl-CoA) (MAR03516), EC 2.3.1.199
   10,13,16,19-docosatetraenoyl-CoA + H+ + malonyl-CoA => 3-oxo-tetracosa-12,15,18,21-all-cis-tetraenoyl-CoA + CO2 + CoA  (endoplasmic reticulum)
   Genes: ELOVL5 or ELOVL1 or ELOVL6 or ELOVL2
   Evidence: PMID 10970790

287. ELOVL fatty acid elongase (3-oxo-tetracosa-12,15,18,21-all-cis-tetraenoyl-CoA) (MAR03518), EC 2.3.1.199
   3-oxo-tetracosa-12,15,18,21-all-cis-tetraenoyl-CoA + H+ + NADPH <=> 3(S)-hydroxy-tetracosa-12,15,18,21-all-cis-tetraenoyl-CoA + NADP+  (endoplasmic reticulum)
   Genes: ELOVL1
   Evidence: PMID 10970790

288. ELOVL fatty acid elongase (3-oxo-tetracosa-9,12,15,18-all-cis-tetraenoyl-CoA) (MAR03474), EC 6.2.1.3
   3-oxo-tetracosa-9,12,15,18-all-cis-tetraenoyl-CoA + H+ + NADPH <=> 3(S)-hydroxy-tetracosa-12,15,18,21-all-cis-tetraenoyl-CoA + NADP+  (endoplasmic reticulum)
   Genes: ELOVL1
   Evidence: PMID 10970790
   MetaNetX MNXR103810

289. ELOVL fatty acid elongase (MAR03479), EC 2.3.1.199
   3(S)-hydroxy-tetracosa-12,15,18,21-all-cis-tetraenoyl-CoA <=> 2-trans-9,12,15,18-all-cis-tetracosapentaenoyl-CoA + H2O  (endoplasmic reticulum)
   Genes: ELOVL1
   Evidence: PMID 10970790
   MetaNetX MNXR103811

290. ELOVL fatty acid elongase (2-trans-9,12,15,18-all-cis-tetracosapentaenoyl-CoA) (MAR03442), EC 2.3.1.199
   2-trans-9,12,15,18-all-cis-tetracosapentaenoyl-CoA + H+ + NADPH <=> (9Z,12Z,15Z,18Z)-tetracosatetraenoyl-CoA + NADP+  (endoplasmic reticulum)
   Genes: ELOVL1
   Evidence: PMID 10970790
   MetaNetX MNXR103806

291. ELOVL fatty acid elongase (MAR03535), EC 2.3.1.199
   3(S)-hydroxy-tetracosa-12,15,18,21-all-cis-tetraenoyl-CoA <=> H2O + trans,cis,cis,cis,cis-2,12,15,18,21-tetracosapentaenoyl-CoA  (endoplasmic reticulum)
   Genes: ELOVL1
   Evidence: PMID 10970790
   MetaNetX MNXR103827

292. ELOVL fatty acid elongase (MAR03507), EC 2.3.1.199
   H+ + NADPH + trans,cis,cis,cis,cis-2,12,15,18,21-tetracosapentaenoyl-CoA <=> 12,15,18,21-tetracosatetraenoyl-CoA + NADP+  (endoplasmic reticulum)
   Genes: ELOVL1
   Evidence: PMID 10970790
   MetaNetX MNXR103824

293. long-chain-aldehyde dehydrogenase ((5Z,8Z,11Z,14Z,17Z)-eicosapentaenoyl-CoA) (MAR03404), EC 1.2.1.48
   (5Z,8Z,11Z,14Z,17Z)-eicosapentaenoyl-CoA + H+ + malonyl-CoA => 3-oxo-docosa-7,10,13,16,19-all-cis-pentaenoyl-CoA + CO2 + CoA  (endoplasmic reticulum)
   Genes: ELOVL5 or ELOVL1 or ELOVL6 or ELOVL2
   Evidence: PMID 10970790

294. ELOVL fatty acid elongase (3-oxo-docosa-7,10,13,16,19-all-cis-pentaenoyl-CoA) (MAR03405), EC 6.2.1.24
   3-oxo-docosa-7,10,13,16,19-all-cis-pentaenoyl-CoA + H+ + NADPH <=> 3(S)-hydroxy-docosa-7,10,13,16,19-all-cis-pentaenoyl-CoA + NADP+  (endoplasmic reticulum)
   Genes: ELOVL1
   Evidence: PMID 10970790